glycerol-3-phosphate to fumarate electron transfer in an organism or community that the file does not name
Subsystem of input (galaxyproject/tools-iuc), a genome-scale metabolic model of an organism or community that the file does not name. It holds 7 reactions and 5 genes.
The model file names no subsystems; reactions are grouped by the subsystem or pathway that their identifiers have in BiGG, VMH, KEGG or MetaCyc, so a group may be only a fragment of its pathway.

reaction | equation | compartment | EC | gene rule | PMID
fumarate reductase | Fumarate + Menaquinol 8 => Succinate + Menaquinone 8 | cytosol | 1.3.5.1 | (sp_P00363_FRDA_ECOLI or sp_P0AC41_SDHA_ECOLI or sp_P0AC47_FRDB_ECOLI) and sp_P0A8Q0_FRDC_ECOLI and sp_P0A8Q3_FRDD_ECOLI | -
fumarate reductase complex (i.e. FRD, involved in anaerobic respiration, repressed in aerobic respiration) | Succinate + Ubiquinone-8 => Fumarate + Ubiquinol-8 | cytosol | 1.3.5.1 | (sp_P00363_FRDA_ECOLI or sp_P0AC41_SDHA_ECOLI or sp_P0AC47_FRDB_ECOLI) and sp_P0A8Q0_FRDC_ECOLI and sp_P0A8Q3_FRDD_ECOLI | -
fumarate reductase | Fumarate + 2-Demethylmenaquinol 8 => Succinate + 2-Demethylmenaquinone 8 | cytosol | 1.3.5.1 | (sp_P00363_FRDA_ECOLI or sp_P0AC41_SDHA_ECOLI or sp_P0AC47_FRDB_ECOLI) and sp_P0A8Q0_FRDC_ECOLI and sp_P0A8Q3_FRDD_ECOLI | -
Succinic dehydrogenase | Succinate + Ubiquinone-6 => Fumarate + Ubiquinol-6 | cytosol | 1.3.5.1 | (sp_P00363_FRDA_ECOLI or sp_P0AC41_SDHA_ECOLI or sp_P0AC47_FRDB_ECOLI) and sp_P0A8Q0_FRDC_ECOLI and sp_P0A8Q3_FRDD_ECOLI | -
fumarate reductase | Fumarate + Menaquinol6 => Succinate + Menaquinone6 | cytosol | 1.3.5.1 | (sp_P00363_FRDA_ECOLI or sp_P0AC41_SDHA_ECOLI or sp_P0AC47_FRDB_ECOLI) and sp_P0A8Q0_FRDC_ECOLI and sp_P0A8Q3_FRDD_ECOLI | -
succinate dehydrogenase (menaquinol 7:0 proton) | Fumarate [cytosol] + mql7 [extracellular space] <=> Succinate [cytosol] + Menaquinone 7 [extracellular space] | several | 1.3.5.1 | (sp_P00363_FRDA_ECOLI or sp_P0AC41_SDHA_ECOLI or sp_P0AC47_FRDB_ECOLI) and sp_P0A8Q0_FRDC_ECOLI and sp_P0A8Q3_FRDD_ECOLI | -
succinate dehydrogenase (methylmenaquinol 7: 0proton) | Fumarate [cytosol] + methymenaquinol 7 [extracellular space] => Succinate [cytosol] + methylmenaquinone 7 [extracellular space] | several | 1.3.5.1 | (sp_P00363_FRDA_ECOLI or sp_P0AC41_SDHA_ECOLI or sp_P0AC47_FRDB_ECOLI) and sp_P0A8Q0_FRDC_ECOLI and sp_P0A8Q3_FRDD_ECOLI | -

Genes: sp_P00363_FRDA_ECOLI, sp_P0AC41_SDHA_ECOLI, sp_P0AC47_FRDB_ECOLI, sp_P0A8Q0_FRDC_ECOLI, sp_P0A8Q3_FRDD_ECOLI